Pathway: Propanoate metabolism - Rhizobium sp. N731
KEGG pathway rhx00640
Organism: Rhizobium sp. N731 (Prokaryotes > Bacteria > Alphaproteobacteria > Rhizobium)
The steps and any description are KEGG's general ones. This genome's genes are matched to them by orthology.
Class: Metabolism > Carbohydrate metabolism

[Propanoyl-CoA metabolism, propanoyl-CoA => succinyl-CoA (module M00741, complete in this genome)]
Step 1: Propanoyl-CoA => (S)-Methylmalonyl-CoA. ATP + Propanoyl-CoA + HCO3- <=> ADP + Orthophosphate + (S)-Methylmalonyl-CoA (R01859, EC 6.4.1.3). Catalysed by propionyl-CoA carboxylase alpha subunit: pccA (AMK02_CH02295); propionyl-CoA carboxylase beta subunit: pccB (AMK02_CH02301).
Step 2: (S)-Methylmalonyl-CoA <=> (R)-Methylmalonyl-CoA. (R)-Methylmalonyl-CoA <=> (S)-Methylmalonyl-CoA (R02765, EC 5.1.99.1). Catalysed by methylmalonyl-CoA/ethylmalonyl-CoA epimerase: AMK02_CH01658.
Step 3: (R)-Methylmalonyl-CoA <=> Succinyl-CoA (R00833, EC 5.4.99.2). Catalysed by methylmalonyl-CoA mutase: bhbA (AMK02_PA00143).

[Further reactions]
  Propanoyl-CoA <=> Propenoyl-CoA. Electron-transferring flavoprotein + Propanoyl-CoA <=> Reduced electron-transferring flavoprotein + Propenoyl-CoA (R04432, EC 1.3.8.1). Catalysed by butyryl-CoA dehydrogenase: AMK02_PB00086.
  Propenoyl-CoA <=> 3-Hydroxypropionyl-CoA. 3-Hydroxypropionyl-CoA <=> Propenoyl-CoA + H2O (R03045, EC 4.2.1.17). Catalysed by enoyl-CoA hydratase: fadB (AMK02_CH00370); 3-hydroxyacyl-CoA dehydrogenase / enoyl-CoA hydratase / 3-hydroxybutyryl-CoA epimerase: fadJ (AMK02_CH00593).
  3-Oxopropanoate => Acetyl-CoA. 3-Oxopropanoate + CoA + NAD+ <=> Acetyl-CoA + CO2 + NADH + H+ (R00705, EC 1.2.1.18, 1.2.1.27). Catalysed by malonate-semialdehyde dehydrogenase (acetylating) / methylmalonate-semialdehyde dehydrogenase: iolA (AMK02_CH00773).
  3-Oxopropanoate => Acetyl-CoA. 3-Oxopropanoate + CoA + NADP+ <=> Acetyl-CoA + CO2 + NADPH + H+ (R00706, EC 1.2.1.18). Catalysed by malonate-semialdehyde dehydrogenase (acetylating) / methylmalonate-semialdehyde dehydrogenase: iolA.
  (Z)-But-2-ene-1,2,3-tricarboxylate <=> (2S,3R)-3-Hydroxybutane-1,2,3-tricarboxylate. (2S,3R)-3-Hydroxybutane-1,2,3-tricarboxylate <=> (Z)-But-2-ene-1,2,3-tricarboxylate + H2O (R04425, EC 4.2.1.99). Catalysed by aconitate hydratase A / 2-methylisocitrate dehydratase: acnA (AMK02_CH04068).
  (2S,3R)-3-Hydroxybutane-1,2,3-tricarboxylate <=> Succinate. (2S,3R)-3-Hydroxybutane-1,2,3-tricarboxylate <=> Pyruvate + Succinate (R00409, EC 4.1.3.30). Catalysed by isocitrate/methylisocitrate lyase: aceA (AMK02_CH00756).
  Propanoyl-CoA <=> Propionyladenylate. Propionyladenylate + CoA <=> AMP + Propanoyl-CoA (R00926, EC 6.2.1.1, 6.2.1.17). Catalysed by acetyl-CoA synthetase: AMK02_CH03881, acsA (AMK02_CH04248); propionyl-CoA synthetase: AMK02_CH04250.
  Propionyladenylate <=> Propanoate. ATP + Propanoate <=> Diphosphate + Propionyladenylate (R01354, EC 6.2.1.1, 6.2.1.17). Catalysed by acetyl-CoA synthetase: AMK02_CH03881, acsA; propionyl-CoA synthetase: AMK02_CH04250.
  Thiamin diphosphate + 2-Oxobutanoate => 2-(alpha-Hydroxypropyl)thiamine diphosphate. 2-Oxobutanoate + Thiamin diphosphate <=> 2-(alpha-Hydroxypropyl)thiamine diphosphate + CO2 (R10996, EC 1.2.4.4). Catalysed by 2-oxoisovalerate dehydrogenase E1 component subunit alpha: bkdA1 (AMK02_PB00087); 2-oxoisovalerate dehydrogenase E1 component subunit beta: bkdA2 (AMK02_PB00088).
  2-(alpha-Hydroxypropyl)thiamine diphosphate + Enzyme N6-(lipoyl)lysine <=> Enzyme N6-(S-propyldihydrolipoyl)lysine + Thiamin diphosphate (R10997, EC 1.2.4.4). Catalysed by 2-oxoisovalerate dehydrogenase E1 component subunit alpha: bkdA1; 2-oxoisovalerate dehydrogenase E1 component subunit beta: bkdA2.
  Enzyme N6-(S-propyldihydrolipoyl)lysine => Enzyme N6-(dihydrolipoyl)lysine + Propanoyl-CoA. Propanoyl-CoA + Enzyme N6-(dihydrolipoyl)lysine <=> CoA + Enzyme N6-(S-propyldihydrolipoyl)lysine (R10998, EC 2.3.1.168). Catalysed by 2-oxoisovalerate dehydrogenase E2 component (dihydrolipoyl transacylase): bkdB (AMK02_PB00089).
  Enzyme N6-(dihydrolipoyl)lysine => Enzyme N6-(lipoyl)lysine. Enzyme N6-(dihydrolipoyl)lysine + NAD+ <=> Enzyme N6-(lipoyl)lysine + NADH + H+ (R07618, EC 1.8.1.4). Catalysed by dihydrolipoyl dehydrogenase: lpdA (AMK02_CH02009), AMK02_CH04008, lpdV (AMK02_PB00090).
  Propanoate <=> Propanoyl-CoA. Acetyl-CoA + Propanoate <=> Acetate + Propanoyl-CoA (R00928, EC 2.8.3.1). Catalysed by propionate CoA-transferase: AMK02_CH01768.
  Propanoate <=> Propanoyl phosphate. ATP + Propanoate <=> ADP + Propanoyl phosphate (R01353, EC 2.7.2.1). Catalysed by acetate kinase: ackA (AMK02_CH03544).
  3-Oxopropanoate <=> beta-Alanine. L-Alanine + 3-Oxopropanoate <=> Pyruvate + beta-Alanine (R00907, EC 2.6.1.18). Catalysed by beta-alanine--pyruvate transaminase: AMK02_CH03179, AMK02_PD00388.
  beta-Alanine <=> 3-Oxopropanoate. beta-Alanine + 2-Oxoglutarate <=> 3-Oxopropanoate + L-Glutamate (R00908, EC 2.6.1.19). Catalysed by 4-aminobutyrate aminotransferase: gabT (AMK02_CH00095).
  Acetyl-CoA => Malonyl-CoA. ATP + Acetyl-CoA + HCO3- <=> ADP + Orthophosphate + Malonyl-CoA (R00742, EC 6.4.1.2). Catalysed by acetyl-CoA carboxylase, biotin carboxylase subunit: accC-1 (AMK02_CH01934), accC-2 (AMK02_PB00273); acetyl-CoA carboxylase carboxyl transferase subunit alpha: accA (AMK02_CH03950); acetyl-CoA carboxylase carboxyl transferase subunit beta: accD (AMK02_CH00023); acetyl-CoA carboxylase biotin carboxyl carrier protein: accB-1 (AMK02_CH01935), accB-2 (AMK02_PB00274).
  Malonyl-CoA => Acetyl-CoA. Malonyl-CoA <=> Acetyl-CoA + CO2 (R00233, EC 4.1.1.9). Catalysed by malonyl-CoA decarboxylase: matA (AMK02_CH00963).
  (S)-Methylmalonate semialdehyde => Propanoyl-CoA. (S)-Methylmalonate semialdehyde + CoA + NAD+ <=> Propanoyl-CoA + CO2 + NADH + H+ (R00935, EC 1.2.1.27). Catalysed by malonate-semialdehyde dehydrogenase (acetylating) / methylmalonate-semialdehyde dehydrogenase: iolA.
  Succinate <=> Succinyl-CoA. ATP + Succinate + CoA <=> ADP + Orthophosphate + Succinyl-CoA (R00405, EC 6.2.1.5). Catalysed by succinyl-CoA synthetase alpha subunit: sucD (AMK02_CH04016); succinyl-CoA synthetase beta subunit: sucC (AMK02_CH04017).
  Glycerone phosphate => Methylglyoxal. Glycerone phosphate <=> Methylglyoxal + Orthophosphate (R01016, EC 4.2.3.3). Catalysed by methylglyoxal synthase: mgsA (AMK02_CH00180).
  (S)-Lactate <=> Lactoyl-CoA. Lactoyl-CoA + Propanoate <=> (S)-Lactate + Propanoyl-CoA (R01449, EC 2.8.3.1). Catalysed by propionate CoA-transferase: AMK02_CH01768.

[Modules complete in this genome]
  Propanoyl-CoA metabolism, propanoyl-CoA => succinyl-CoA (M00741)
